One subsystem of blankName (saracardoso/Metabolic_Models), a genome-scale metabolic model of Homo sapiens: 4034 reactions and 586 genes (part 4 of 20).

- arginine [cytosol] + Na+ [extracellular] + tryptophan [extracellular] → arginine [extracellular] + Na+ [cytosol] + tryptophan [cytosol]. MAR05853, encoded by SLC7A6. PMID 14770309, 14770310.
- arginine [extracellular] + phenylalanine [cytosol] → arginine [cytosol] + phenylalanine [extracellular]. MAR05929, encoded by SLC7A9 and SLC7A6 and SLC3A1. PMID 14770309, 14770310.
- arginine [cytosol] + Na+ [extracellular] + phenylalanine [extracellular] → arginine [extracellular] + Na+ [cytosol] + phenylalanine [cytosol]. MAR05858, encoded by SLC7A6. PMID 14770309, 14770310.
- arginine [extracellular] + tyrosine [cytosol] → arginine [cytosol] + tyrosine [extracellular]. MAR05930, encoded by SLC7A9 and SLC7A6 and SLC3A1. PMID 14770309, 14770310.
- arginine [cytosol] + Na+ [extracellular] + tyrosine [extracellular] → arginine [extracellular] + Na+ [cytosol] + tyrosine [cytosol]. MAR05863, encoded by SLC7A6. PMID 14770309, 14770310.
- arginine [extracellular] + cysteine [cytosol] → arginine [cytosol] + cysteine [extracellular]. MAR05931, encoded by SLC7A9 and SLC7A6 and SLC3A1. PMID 14770309, 14770310.
- arginine [cytosol] + cysteine [extracellular] + Na+ [extracellular] → arginine [extracellular] + cysteine [cytosol] + Na+ [cytosol]. MAR05868, encoded by SLC7A6. PMID 14770309, 14770310.
- arginine [extracellular] + leucine [cytosol] → arginine [cytosol] + leucine [extracellular]. MAR05932, encoded by SLC7A9 and SLC7A6 and SLC3A1. PMID 14770309, 14770310.
- arginine [cytosol] + leucine [extracellular] + Na+ [extracellular] → arginine [extracellular] + leucine [cytosol] + Na+ [cytosol]. MAR05873, encoded by SLC7A6 or SLC7A7 or SLC3A2. PMID 14770309, 14770310.
- arginine [extracellular] + proline [cytosol] → arginine [cytosol] + proline [extracellular]. MAR05933, encoded by SLC7A9 and SLC7A6 and SLC3A1. PMID 14770309, 14770310.
- arginine [cytosol] + Na+ [extracellular] + proline [extracellular] → arginine [extracellular] + Na+ [cytosol] + proline [cytosol]. MAR05878, encoded by SLC7A6. PMID 14770309, 14770310.
- arginine [extracellular] + asparagine [cytosol] → arginine [cytosol] + asparagine [extracellular]. MAR05934, encoded by SLC7A9 and SLC7A6 and SLC3A1. PMID 14770309, 14770310.
- arginine [cytosol] + asparagine [extracellular] + Na+ [extracellular] → arginine [extracellular] + asparagine [cytosol] + Na+ [cytosol]. MAR05883, encoded by SLC7A6. PMID 14770309, 14770310.
- arginine [extracellular] + valine [cytosol] → arginine [cytosol] + valine [extracellular]. MAR05935, encoded by SLC7A9 and SLC7A6 and SLC3A1. PMID 14770309, 14770310.
- arginine [cytosol] + Na+ [extracellular] + valine [extracellular] → arginine [extracellular] + Na+ [cytosol] + valine [cytosol]. MAR05888, encoded by SLC7A6. PMID 14770309, 14770310.
- arginine [extracellular] + threonine [cytosol] → arginine [cytosol] + threonine [extracellular]. MAR05936, encoded by SLC7A9 and SLC7A6 and SLC3A1. PMID 14770309, 14770310.
- arginine [cytosol] + Na+ [extracellular] + threonine [extracellular] → arginine [extracellular] + Na+ [cytosol] + threonine [cytosol]. MAR05893, encoded by SLC7A6. PMID 14770309, 14770310.
- arginine [extracellular] + homoserine [cytosol] → arginine [cytosol] + homoserine [extracellular]. MAR05937, encoded by SLC7A9 and SLC7A6 and SLC3A1. PMID 14770309, 14770310.
- arginine [cytosol] + homoserine [extracellular] + Na+ [extracellular] → arginine [extracellular] + homoserine [cytosol] + Na+ [cytosol]. MAR05898, encoded by SLC7A6. PMID 14770309, 14770310.
- arginine [extracellular] + isoleucine [cytosol] → arginine [cytosol] + isoleucine [extracellular]. MAR05938, encoded by SLC7A9 and SLC7A6 and SLC3A1. PMID 14770309, 14770310.
- arginine [cytosol] + isoleucine [extracellular] + Na+ [extracellular] → arginine [extracellular] + isoleucine [cytosol] + Na+ [cytosol]. MAR05903, encoded by SLC7A6. PMID 14770309, 14770310.
- arginine [extracellular] + Na+ [extracellular] → arginine [cytosol] + Na+ [cytosol]. MAR08629, encoded by SLC6A14. Closed in the default model.
- arginine [cytosol] + lysine [mitochondria] + H+ [inner mitochondria] → arginine [mitochondria] + H+ [mitochondria] + lysine [cytosol]. MAR06299, encoded by SLC25A2. PMID 14598172. Closed in the default model.
- arginine [mitochondria] + lysine [cytosol] + H+ [inner mitochondria] → arginine [cytosol] + H+ [mitochondria] + lysine [mitochondria]. MAR06300, encoded by SLC25A2. PMID 14598172. Closed in the default model.
- arginine [cytosol] + ornithine [mitochondria] + H+ [inner mitochondria] → arginine [mitochondria] + H+ [mitochondria] + ornithine [cytosol]. MAR06308, encoded by SLC25A15 or SLC25A2. PMID 14598172. Closed in the default model.
- arginine [mitochondria] + ornithine [cytosol] + H+ [inner mitochondria] → arginine [cytosol] + H+ [mitochondria] + ornithine [mitochondria]. MAR06307, encoded by SLC25A15 or SLC25A2. PMID 14598172. Closed in the default model.
- arginine [cytosol] + histidine [mitochondria] + H+ [inner mitochondria] → arginine [mitochondria] + H+ [mitochondria] + histidine [cytosol]. MAR06310, encoded by SLC25A2. PMID 14598172. Closed in the default model.
- arginine [mitochondria] + H+ [cytosol] + histidine [cytosol] → arginine [cytosol] + H+ [mitochondria] + histidine [mitochondria]. MAR06309, encoded by SLC25A2. PMID 14598172. Closed in the default model.
- arginine [cytosol] + citrulline [mitochondria] + H+ [inner mitochondria] → arginine [mitochondria] + citrulline [cytosol] + H+ [mitochondria]. MAR06312, encoded by SLC25A2. PMID 14598172. Closed in the default model.
- arginine [mitochondria] + citrulline [cytosol] + H+ [cytosol] → arginine [cytosol] + citrulline [mitochondria] + H+ [mitochondria]. MAR06311, encoded by SLC25A2. PMID 14598172. Closed in the default model.
- arginine [cytosol] + H+ [inner mitochondria] → arginine [mitochondria] + H+ [mitochondria]. MAR06323, encoded by SLC25A15 or SLC25A2. PMID 14598172, 18406340. Closed in the default model.
- arginine [mitochondria] + H+ [cytosol] → arginine [cytosol] + H+ [mitochondria]. MAR06324, encoded by SLC25A15 or SLC25A2. PMID 14598172, 8132483. Closed in the default model.
- arginine [cytosol] + H+ [mitochondria] → arginine [mitochondria] + H+ [cytosol]. Arginine Mitochondrial Transport via Ornithine Carrier (EC 4.3.2.1), encoded by SLC25A15 or SLC25A2. PMID 14598172. Closed in the default model.
- arginine [cytosol] + glutamine [extracellular] + H+ [extracellular] → arginine [extracellular] + glutamine [cytosol] + H+ [cytosol]. Transport of Glutamine by Y+Lat1 Or Y+Lat2 with Symporter of H, encoded by (SLC7A6 and SLC3A2) or (SLC7A7 and SLC3A2). PMID 11546643, 18195088.
- arginine [extracellular] + chloride [extracellular] + 2 Na+ [extracellular] → arginine [cytosol] + chloride [cytosol] + 2 Na+ [cytosol]. MAR09592, encoded by SLC6A9 or SLC6A14. Closed in the default model.
- arginine [cytosol] + histidine [extracellular] + Na+ [extracellular] → arginine [extracellular] + histidine [cytosol] + Na+ [cytosol]. Transport of L-Histidine by Y+Lat1 Or Y+Lat2 Transporters, encoded by (SLC7A6 and SLC3A2) or (SLC7A7 and SLC3A2). PMID 11546643, 18195088.
- arginine [extracellular] + chloride [extracellular] + Na+ [extracellular] → arginine [cytosol] + chloride [cytosol] + Na+ [cytosol]. Arginine Transport by B0At3, encoded by CLTRN and SLC6A18. Closed in the default model.
- arginine [cytosol] + H+ [extracellular] + histidine [extracellular] → arginine [extracellular] + H+ [cytosol] + histidine [cytosol]. Transport of Histidine by Y+Lat1 Or Y+Lat2 with Symporter of H, encoded by (SLC7A6 and SLC3A2) or (SLC7A7 and SLC3A2). PMID 11546643, 18195088.
- arginine [extracellular] + putrescine [cytosol] → arginine [cytosol] + putrescine [extracellular]. Putrescine Export via Putrescine/Arginine Exchanger (EC 3.6.3.44), encoded by SLC7A7 and SLC3A2.
- arginine [cytosol] + H+ [extracellular] + leucine [extracellular] → arginine [extracellular] + H+ [cytosol] + leucine [cytosol]. Transport of Leucine by Y+Lat1 Or Y+Lat2 with Symporter of H, encoded by (SLC7A6 and SLC3A2) or (SLC7A7 and SLC3A2). PMID 11546643, 18195088.
- arginine [extracellular] + N1-acetylspermidine [cytosol] → arginine [cytosol] + N1-acetylspermidine [extracellular]. Transport by Y+Lat-2 into Extracellular Space, encoded by SLC7A6 and SLC3A2. PMID 18660501.
- arginine [cytosol] + H+ [extracellular] + methionine [extracellular] → arginine [extracellular] + H+ [cytosol] + methionine [cytosol]. Transport of Methionine by Y+Lat1 Or Y+Lat2 with Symporter of H, encoded by (SLC7A6 and SLC3A2) or (SLC7A7 and SLC3A2). PMID 11546643, 18195088.
- methionine [cytosol] → methionine [extracellular]. MAR05073, encoded by (SLC7A8 and SLC3A2) or SLC7A2 or SLC7A5 or SLC36A1 or SLC7A1 or SLC43A1 or SLC7A7 or SLC7A3 or SLC43A2. PMID 12930836, 16288981, 911815, 10049700, 10574970, 11389679, 11557028, 11564694, 12824232, 14574404. Closed in the default model.
- methionine [extracellular] + Na+ [extracellular] → methionine [cytosol] + Na+ [cytosol]. MAR05324, encoded by SLC6A15 or SLC38A1 or SLC38A2 or SLC38A4 or SLC6A19 or SLC22A5 or SLC6A14. PMID 12845534. Closed in the default model.
- glycine [cytosol] + methionine [extracellular] ⇌ glycine [extracellular] + methionine [cytosol]. MAR05461, encoded by SLC7A5. PMID 14770309, 14770310.
- glycine [extracellular] → glycine [cytosol]. MAR05076, encoded by (SLC7A8 and SLC3A2) or SLC7A2 or SLC7A5 or SLC36A1 or SLC7A10 or SLC7A1 or SLC43A1 or SLC7A7 or SLC6A18 or SLC7A3 or SLC43A2. PMID 12930836, 16288981, 911815, 10049700, 10574970, 11389679, 11557028, 11564694, 12824232, 14574404. Closed in the default model.
- glutamine [cytosol] + glycine [extracellular] ⇌ glutamine [extracellular] + glycine [cytosol]. MAR05459, encoded by SLC7A5. PMID 14770309, 14770310.
- glutamine [extracellular] + Na+ [extracellular] → glutamine [cytosol] + Na+ [cytosol]. MAR05308, encoded by SLC6A15 or SLC1A5 or SLC38A1 or SLC38A2 or SLC38A4 or SLC6A19 or SLC6A14. PMID 12845534, 10823827, 11452978, 15632147. Closed in the default model.
- glutamine [cytosol] → glutamine [extracellular]. MAR05078, encoded by (SLC7A8 and SLC3A2) or SLC7A2 or SLC7A5 or SLC36A1 or SLC7A1 or SLC43A1 or SLC7A7 or SLC7A3 or SLC43A2. PMID 12930836, 16288981, 911815, 10049700, 10574970, 11389679, 11557028, 11564694, 12824232, 14574404. Closed in the default model.
- glutamine [extracellular] + H+ [cytosol] + 2 Na+ [extracellular] → glutamine [cytosol] + H+ [extracellular] + 2 Na+ [cytosol]. MAR05310, encoded by SLC38A5 or SLC38A3. Closed in the default model.
- glutamine [cytosol] + serine [extracellular] ⇌ glutamine [extracellular] + serine [cytosol]. MAR05487, encoded by SLC7A5 or SLC7A10 or SLC3A2. PMID 14770309, 14770310.
- glutamine [cytosol] + methionine [extracellular] ⇌ glutamine [extracellular] + methionine [cytosol]. MAR05488, encoded by SLC7A5. PMID 14770309, 14770310.
- glutamine [cytosol] + tryptophan [extracellular] ⇌ glutamine [extracellular] + tryptophan [cytosol]. MAR05489, encoded by SLC7A5. PMID 14770309, 14770310.
- glutamine [cytosol] + phenylalanine [extracellular] ⇌ glutamine [extracellular] + phenylalanine [cytosol]. MAR05490, encoded by SLC7A5. PMID 14770309, 14770310.
- glutamine [cytosol] + tyrosine [extracellular] ⇌ glutamine [extracellular] + tyrosine [cytosol]. MAR05491, encoded by SLC7A5. PMID 14770309, 14770310.
- cysteine [cytosol] + glutamine [extracellular] ⇌ cysteine [extracellular] + glutamine [cytosol]. MAR05492, encoded by (SLC7A10 and SLC3A2) or (SLC7A5 and SLC3A2). PMID 14770309, 14770310.
- cysteine [extracellular] → cysteine [cytosol]. MAR05084, encoded by (SLC7A8 and SLC3A2) or SLC7A2 or SLC7A5 or SLC36A1 or SLC7A10 or SLC7A1 or SLC43A1 or SLC7A7 or SLC7A3 or SLC43A2. PMID 12930836, 16288981, 911815, 10049700, 10574970, 11389679, 11557028, 11564694, 12824232, 14574404. Closed in the default model.
- cysteine [cytosol] + glycine [extracellular] ⇌ cysteine [extracellular] + glycine [cytosol]. MAR05465, encoded by (SLC7A8 and SLC3A2) or SLC7A5. PMID 14770309, 14770310.
- cysteine [cytosol] + serine [extracellular] ⇌ cysteine [extracellular] + serine [cytosol]. MAR05504, encoded by SLC7A5. PMID 14770309, 14770310.
- cysteine [cytosol] + methionine [extracellular] ⇌ cysteine [extracellular] + methionine [cytosol]. MAR05515, encoded by SLC7A5. PMID 14770309, 14770310.
- cysteine [cytosol] + tryptophan [extracellular] ⇌ cysteine [extracellular] + tryptophan [cytosol]. MAR05525, encoded by SLC7A5. PMID 14770309, 14770310.
- cysteine [cytosol] + tyrosine [extracellular] ⇌ cysteine [extracellular] + tyrosine [cytosol]. MAR05542, encoded by SLC7A5. PMID 14770309, 14770310.
- cysteine [extracellular] + leucine [cytosol] → cysteine [cytosol] + leucine [extracellular]. MAR05550, encoded by SLC7A9 and SLC3A1. PMID 14770309, 14770310. Closed in the default model.
- cysteine [cytosol] + phenylalanine [extracellular] → cysteine [extracellular] + phenylalanine [cytosol]. MAR05534, encoded by SLC7A5 or ABCA1. PMID 14770309, 14770310. Closed in the default model.
- cysteine [cytosol] + proline [extracellular] ⇌ cysteine [extracellular] + proline [cytosol]. MAR05551, encoded by SLC7A5. PMID 14770309, 14770310.
- asparagine [cytosol] + cysteine [extracellular] ⇌ asparagine [extracellular] + cysteine [cytosol]. MAR05552, encoded by SLC7A5. PMID 14770309, 14770310.
- asparagine [extracellular] → asparagine [cytosol]. MAR05088, encoded by (SLC7A8 and SLC3A2) or SLC7A2 or SLC7A5 or SLC36A1 or SLC7A1 or SLC43A1 or SLC7A7 or SLC7A3 or SLC43A2. PMID 12930836, 16288981, 911815, 10049700, 10574970, 11389679, 11557028, 11564694, 12824232, 14574404. Closed in the default model.
- asparagine [cytosol] + glycine [extracellular] ⇌ asparagine [extracellular] + glycine [cytosol]. MAR05468, encoded by SLC7A5. PMID 14770309, 14770310.
- asparagine [extracellular] + Na+ [extracellular] → asparagine [cytosol] + Na+ [cytosol]. MAR05311, encoded by SLC6A15 or SLC38A1 or SLC38A2 or SLC38A4 or SLC6A14. PMID 12845534, 10823827, 11452978, 15632147. Closed in the default model.
- asparagine [cytosol] + glutamine [extracellular] ⇌ asparagine [extracellular] + glutamine [cytosol]. MAR05495, encoded by SLC7A5. PMID 14770309, 14770310.
- asparagine [extracellular] + H+ [cytosol] + 2 Na+ [extracellular] → asparagine [cytosol] + H+ [extracellular] + 2 Na+ [cytosol]. MAR05313, encoded by SLC38A5 or SLC38A3. Closed in the default model.
- asparagine [cytosol] + serine [extracellular] ⇌ asparagine [extracellular] + serine [cytosol]. MAR05507, encoded by SLC7A5. PMID 14770309, 14770310.
- asparagine [cytosol] + methionine [extracellular] ⇌ asparagine [extracellular] + methionine [cytosol]. MAR05518, encoded by SLC7A5. PMID 14770309, 14770310.
- asparagine [cytosol] + tyrosine [extracellular] ⇌ asparagine [extracellular] + tyrosine [cytosol]. MAR05545, encoded by SLC7A5. PMID 14770309, 14770310.
- asparagine [cytosol] + leucine [extracellular] ⇌ asparagine [extracellular] + leucine [cytosol]. MAR05558, encoded by SLC7A5. PMID 14770309, 14770310.
- asparagine [cytosol] + proline [extracellular] ⇌ asparagine [extracellular] + proline [cytosol]. MAR05563, encoded by SLC7A5. PMID 14770309, 14770310.
- asparagine [cytosol] + valine [extracellular] ⇌ asparagine [extracellular] + valine [cytosol]. MAR05568, encoded by SLC7A5. PMID 14770309, 14770310.
- asparagine [cytosol] + threonine [extracellular] ⇌ asparagine [extracellular] + threonine [cytosol]. MAR05569, encoded by SLC7A5. PMID 14770309, 14770310.
- asparagine [cytosol] + homoserine [extracellular] ⇌ asparagine [extracellular] + homoserine [cytosol]. MAR05570, encoded by SLC7A5. PMID 14770309, 14770310.
- asparagine [cytosol] + isoleucine [extracellular] ⇌ asparagine [extracellular] + isoleucine [cytosol]. MAR05571, encoded by SLC7A5. PMID 14770309, 14770310.
- asparagine [extracellular] + glycine [cytosol] + Na+ [extracellular] → asparagine [cytosol] + glycine [extracellular] + Na+ [cytosol]. MAR05752, encoded by SLC7A6. PMID 14770309, 14770310.
- asparagine [cytosol] + tryptophan [extracellular] → asparagine [extracellular] + tryptophan [cytosol]. MAR05528, encoded by SLC7A5 or ABCA1. PMID 14770309, 14770310. Closed in the default model.
- asparagine [extracellular] + glutamine [cytosol] + Na+ [extracellular] → asparagine [cytosol] + glutamine [extracellular] + Na+ [cytosol]. MAR05754, encoded by SLC7A6 or SLC1A5. PMID 14770309, 14770310.
- asparagine [cytosol] + phenylalanine [extracellular] → asparagine [extracellular] + phenylalanine [cytosol]. MAR05537, encoded by SLC7A5 or ABCA1. PMID 14770309, 14770310. Closed in the default model.
- asparagine [extracellular] + Na+ [extracellular] + serine [cytosol] → asparagine [cytosol] + Na+ [cytosol] + serine [extracellular]. MAR05755, encoded by SLC7A6 or SLC1A5. PMID 14770309, 14770310.
- asparagine [cytosol] + glycine [extracellular] + Na+ [extracellular] → asparagine [extracellular] + glycine [cytosol] + Na+ [cytosol]. MAR05597, encoded by SLC7A6 or SLC7A5. PMID 14770309, 14770310.
- asparagine [extracellular] + methionine [cytosol] + Na+ [extracellular] → asparagine [cytosol] + methionine [extracellular] + Na+ [cytosol]. MAR05756, encoded by SLC7A6. PMID 14770309, 14770310.
- asparagine [cytosol] + glutamine [extracellular] + Na+ [extracellular] → asparagine [extracellular] + glutamine [cytosol] + Na+ [cytosol]. MAR05627, encoded by SLC7A6 or SLC1A5. PMID 14770309, 14770310.
- asparagine [extracellular] + Na+ [extracellular] + tryptophan [cytosol] → asparagine [cytosol] + Na+ [cytosol] + tryptophan [extracellular]. MAR05757, encoded by SLC7A6. PMID 14770309, 14770310.
- asparagine [cytosol] + Na+ [extracellular] + serine [extracellular] → asparagine [extracellular] + Na+ [cytosol] + serine [cytosol]. MAR05642, encoded by SLC7A6 or SLC1A5. PMID 14770309, 14770310.
- asparagine [extracellular] + Na+ [extracellular] + phenylalanine [cytosol] → asparagine [cytosol] + Na+ [cytosol] + phenylalanine [extracellular]. MAR05758, encoded by SLC7A6. PMID 14770309, 14770310.
- asparagine [cytosol] + methionine [extracellular] + Na+ [extracellular] → asparagine [extracellular] + methionine [cytosol] + Na+ [cytosol]. MAR05657, encoded by SLC7A6 or SLC7A5. PMID 14770309, 14770310.
- asparagine [extracellular] + Na+ [extracellular] + tyrosine [cytosol] → asparagine [cytosol] + Na+ [cytosol] + tyrosine [extracellular]. MAR05759, encoded by SLC7A6. PMID 14770309, 14770310.
- asparagine [cytosol] + Na+ [extracellular] + tryptophan [extracellular] → asparagine [extracellular] + Na+ [cytosol] + tryptophan [cytosol]. MAR05672, encoded by SLC7A6 or SLC7A5. PMID 14770309, 14770310.
- asparagine [extracellular] + cysteine [cytosol] + Na+ [extracellular] → asparagine [cytosol] + cysteine [extracellular] + Na+ [cytosol]. MAR05760, encoded by SLC7A6 or SLC1A5. PMID 14770309, 14770310.
- asparagine [cytosol] + Na+ [extracellular] + phenylalanine [extracellular] → asparagine [extracellular] + Na+ [cytosol] + phenylalanine [cytosol]. MAR05687, encoded by SLC7A6. PMID 14770309, 14770310.
- asparagine [extracellular] + leucine [cytosol] + Na+ [extracellular] → asparagine [cytosol] + leucine [extracellular] + Na+ [cytosol]. MAR05761, encoded by SLC7A6. PMID 14770309, 14770310.
- asparagine [cytosol] + Na+ [extracellular] + tyrosine [extracellular] → asparagine [extracellular] + Na+ [cytosol] + tyrosine [cytosol]. MAR05702, encoded by SLC7A6. PMID 14770309, 14770310.
- asparagine [extracellular] + Na+ [extracellular] + proline [cytosol] → asparagine [cytosol] + Na+ [cytosol] + proline [extracellular]. MAR05762, encoded by SLC7A6. PMID 14770309, 14770310.
- asparagine [cytosol] + cysteine [extracellular] + Na+ [extracellular] → asparagine [extracellular] + cysteine [cytosol] + Na+ [cytosol]. MAR05717, encoded by SLC7A6 or SLC1A5 or SLC1A4. PMID 14770309, 14770310.
- asparagine [extracellular] + Na+ [extracellular] + valine [cytosol] → asparagine [cytosol] + Na+ [cytosol] + valine [extracellular]. MAR05763, encoded by SLC7A6. PMID 14770309, 14770310.
- asparagine [cytosol] + leucine [extracellular] + Na+ [extracellular] → asparagine [extracellular] + leucine [cytosol] + Na+ [cytosol]. MAR05732, encoded by SLC7A6. PMID 14770309, 14770310.
- asparagine [extracellular] + Na+ [extracellular] + threonine [cytosol] → asparagine [cytosol] + Na+ [cytosol] + threonine [extracellular]. MAR05764, encoded by SLC7A6 or SLC1A5. PMID 14770309, 14770310.
- asparagine [cytosol] + Na+ [extracellular] + proline [extracellular] → asparagine [extracellular] + Na+ [cytosol] + proline [cytosol]. MAR05747, encoded by SLC7A6. PMID 14770309, 14770310.
- asparagine [extracellular] + homoserine [cytosol] + Na+ [extracellular] → asparagine [cytosol] + homoserine [extracellular] + Na+ [cytosol]. MAR05765, encoded by SLC7A6. PMID 14770309, 14770310.
- asparagine [cytosol] + Na+ [extracellular] + valine [extracellular] → asparagine [extracellular] + Na+ [cytosol] + valine [cytosol]. MAR05778, encoded by SLC7A6. PMID 14770309, 14770310.
- asparagine [extracellular] + isoleucine [cytosol] + Na+ [extracellular] → asparagine [cytosol] + isoleucine [extracellular] + Na+ [cytosol]. MAR05766, encoded by SLC7A6. PMID 14770309, 14770310.
- asparagine [cytosol] + Na+ [extracellular] + threonine [extracellular] → asparagine [extracellular] + Na+ [cytosol] + threonine [cytosol]. MAR05793, encoded by SLC7A6 or SLC1A5. PMID 14770309, 14770310.
- asparagine [extracellular] + lysine [cytosol] + Na+ [extracellular] → asparagine [cytosol] + lysine [extracellular] + Na+ [cytosol]. MAR05882, encoded by SLC7A6. PMID 14770309, 14770310.
- asparagine [cytosol] + homoserine [extracellular] + Na+ [extracellular] → asparagine [extracellular] + homoserine [cytosol] + Na+ [cytosol]. MAR05808, encoded by SLC7A6. PMID 14770309, 14770310.
- asparagine [extracellular] + Na+ [extracellular] + ornithine [cytosol] → asparagine [cytosol] + Na+ [cytosol] + ornithine [extracellular]. MAR05884, encoded by SLC7A6. PMID 14770309, 14770310.
- asparagine [cytosol] + isoleucine [extracellular] + Na+ [extracellular] → asparagine [extracellular] + isoleucine [cytosol] + Na+ [cytosol]. MAR05823, encoded by SLC7A6. PMID 14770309, 14770310.
- asparagine [extracellular] + histidine [cytosol] + Na+ [extracellular] → asparagine [cytosol] + histidine [extracellular] + Na+ [cytosol]. MAR05885, encoded by SLC7A6. PMID 14770309, 14770310.
- asparagine [cytosol] + lysine [extracellular] → asparagine [extracellular] + lysine [cytosol]. MAR05918, encoded by SLC7A9 and SLC7A6 and SLC3A1. PMID 14770309, 14770310.
- asparagine [extracellular] + citrulline [cytosol] + Na+ [extracellular] → asparagine [cytosol] + citrulline [extracellular] + Na+ [cytosol]. MAR05886, encoded by SLC7A6. PMID 14770309, 14770310.
- asparagine [cytosol] + ornithine [extracellular] → asparagine [extracellular] + ornithine [cytosol]. MAR05950, encoded by SLC7A9 and SLC7A6 and SLC3A1. PMID 14770309, 14770310.
- asparagine [extracellular] + H+ [cytosol] + Na+ [extracellular] → asparagine [cytosol] + H+ [extracellular] + Na+ [cytosol]. MAR06382, encoded by SLC38A5 or SLC38A1 or SLC38A2 or SLC38A4 or SLC6A14. PMID 12845534. Closed in the default model.
- asparagine [cytosol] + histidine [extracellular] → asparagine [extracellular] + histidine [cytosol]. MAR05966, encoded by SLC7A9 and SLC7A6 and SLC3A1. PMID 14770309, 14770310.
- asparagine [extracellular] + chloride [extracellular] + 2 Na+ [extracellular] → asparagine [cytosol] + chloride [cytosol] + 2 Na+ [cytosol]. Transport of L-Asparagine by Atb0 Transporter, encoded by SLC6A14. PMID 18195088. Closed in the default model.
- asparagine [cytosol] + citrulline [extracellular] → asparagine [extracellular] + citrulline [cytosol]. MAR05982, encoded by SLC7A9 and SLC7A6 and SLC3A1. PMID 14770309, 14770310.
- asparagine [extracellular] + chloride [extracellular] + Na+ [extracellular] → asparagine [cytosol] + chloride [cytosol] + Na+ [cytosol]. Asparagine Transport by B0At3, encoded by CLTRN and SLC6A18. Closed in the default model.
- asparagine [cytosol] → asparagine [mitochondria]. MAR05096, no gene assigned. PMID 11452978. Closed in the default model.
- citrulline [cytosol] → citrulline [extracellular]. MAR04849, encoded by SLC7A2. PMID 14770310, 11004451, 15465786, 16082501, 17466261, 7718542, 10049700, 10072483, 10391915, 10574970, 11311135, 11389679, 11557028, 11564694, 11742812, 11827462, 12117417, 12824232, 14574404, 7690540, 9751058, 9759917, 12883891, 16288981, 1904693, 4424190, 6432599, 9868191. Closed in the default model.
- citrulline [extracellular] + H+ [extracellular] + ornithine [cytosol] → citrulline [cytosol] + H+ [cytosol] + ornithine [extracellular]. MAR04995, no gene assigned. PMID 14770309, 14770310. Closed in the default model.
- citrulline [cytosol] + lysine [extracellular] ⇌ citrulline [extracellular] + lysine [cytosol]. MAR05581, encoded by SLC7A6 or SLC7A5. PMID 14770309, 14770310.
- citrulline [cytosol] + histidine [extracellular] ⇌ citrulline [extracellular] + histidine [cytosol]. MAR05586, encoded by SLC7A6 or SLC7A5. PMID 14770309, 14770310.
- citrulline [extracellular] + glycine [cytosol] → citrulline [cytosol] + glycine [extracellular]. MAR05971, encoded by SLC7A9 and SLC7A6 and SLC3A1. PMID 14770309, 14770310.
- citrulline [cytosol] + glycine [extracellular] + Na+ [extracellular] → citrulline [extracellular] + glycine [cytosol] + Na+ [cytosol]. MAR05831, encoded by SLC7A6. PMID 14770309, 14770310.
- citrulline [extracellular] + glutamine [cytosol] → citrulline [cytosol] + glutamine [extracellular]. MAR05973, encoded by SLC7A9 and SLC7A6 and SLC3A1. PMID 14770309, 14770310.
- citrulline [cytosol] + glutamine [extracellular] + Na+ [extracellular] → citrulline [extracellular] + glutamine [cytosol] + Na+ [cytosol]. MAR05841, encoded by SLC7A6. PMID 14770309, 14770310.
- citrulline [extracellular] + serine [cytosol] → citrulline [cytosol] + serine [extracellular]. MAR05974, encoded by SLC7A9 and SLC7A6 and SLC3A1. PMID 14770309, 14770310.
- citrulline [cytosol] + Na+ [extracellular] + serine [extracellular] → citrulline [extracellular] + Na+ [cytosol] + serine [cytosol]. MAR05846, encoded by SLC7A6. PMID 14770309, 14770310.
- citrulline [extracellular] + methionine [cytosol] → citrulline [cytosol] + methionine [extracellular]. MAR05975, encoded by SLC7A9 and SLC7A6 and SLC3A1. PMID 14770309, 14770310.
- citrulline [cytosol] + methionine [extracellular] + Na+ [extracellular] → citrulline [extracellular] + methionine [cytosol] + Na+ [cytosol]. MAR05851, encoded by SLC7A6. PMID 14770309, 14770310.
- citrulline [extracellular] + tryptophan [cytosol] → citrulline [cytosol] + tryptophan [extracellular]. MAR05976, encoded by SLC7A9 and SLC7A6 and SLC3A1. PMID 14770309, 14770310.
- citrulline [cytosol] + Na+ [extracellular] + tryptophan [extracellular] → citrulline [extracellular] + Na+ [cytosol] + tryptophan [cytosol]. MAR05856, encoded by SLC7A6. PMID 14770309, 14770310.
- citrulline [extracellular] + phenylalanine [cytosol] → citrulline [cytosol] + phenylalanine [extracellular]. MAR05977, encoded by SLC7A9 and SLC7A6 and SLC3A1. PMID 14770309, 14770310.
- citrulline [cytosol] + Na+ [extracellular] + phenylalanine [extracellular] → citrulline [extracellular] + Na+ [cytosol] + phenylalanine [cytosol]. MAR05861, encoded by SLC7A6. PMID 14770309, 14770310.
- citrulline [extracellular] + tyrosine [cytosol] → citrulline [cytosol] + tyrosine [extracellular]. MAR05978, encoded by SLC7A9 and SLC7A6 and SLC3A1. PMID 14770309, 14770310.
- citrulline [cytosol] + Na+ [extracellular] + tyrosine [extracellular] → citrulline [extracellular] + Na+ [cytosol] + tyrosine [cytosol]. MAR05866, encoded by SLC7A6. PMID 14770309, 14770310.
- citrulline [extracellular] + cysteine [cytosol] → citrulline [cytosol] + cysteine [extracellular]. MAR05979, encoded by SLC7A9 and SLC7A6 and SLC3A1. PMID 14770309, 14770310.
- citrulline [cytosol] + cysteine [extracellular] + Na+ [extracellular] → citrulline [extracellular] + cysteine [cytosol] + Na+ [cytosol]. MAR05871, encoded by SLC7A6. PMID 14770309, 14770310.
- citrulline [extracellular] + leucine [cytosol] → citrulline [cytosol] + leucine [extracellular]. MAR05980, encoded by SLC7A9 and SLC7A6 and SLC3A1. PMID 14770309, 14770310.
- citrulline [cytosol] + leucine [extracellular] + Na+ [extracellular] → citrulline [extracellular] + leucine [cytosol] + Na+ [cytosol]. MAR05876, encoded by SLC7A6. PMID 14770309, 14770310.
- citrulline [extracellular] + proline [cytosol] → citrulline [cytosol] + proline [extracellular]. MAR05981, encoded by SLC7A9 and SLC7A6 and SLC3A1. PMID 14770309, 14770310.
- citrulline [cytosol] + Na+ [extracellular] + proline [extracellular] → citrulline [extracellular] + Na+ [cytosol] + proline [cytosol]. MAR05881, encoded by SLC7A6. PMID 14770309, 14770310.
- citrulline [extracellular] + valine [cytosol] → citrulline [cytosol] + valine [extracellular]. MAR05983, encoded by SLC7A9 and SLC7A6 and SLC3A1. PMID 14770309, 14770310.
- citrulline [cytosol] + Na+ [extracellular] + valine [extracellular] → citrulline [extracellular] + Na+ [cytosol] + valine [cytosol]. MAR05891, encoded by SLC7A6. PMID 14770309, 14770310.
- citrulline [extracellular] + threonine [cytosol] → citrulline [cytosol] + threonine [extracellular]. MAR05984, encoded by SLC7A9 and SLC7A6 and SLC3A1. PMID 14770309, 14770310.
- citrulline [cytosol] + Na+ [extracellular] + threonine [extracellular] → citrulline [extracellular] + Na+ [cytosol] + threonine [cytosol]. MAR05896, encoded by SLC7A6. PMID 14770309, 14770310.
- citrulline [extracellular] + homoserine [cytosol] → citrulline [cytosol] + homoserine [extracellular]. MAR05985, encoded by SLC7A9 and SLC7A6 and SLC3A1. PMID 14770309, 14770310.
- citrulline [cytosol] + homoserine [extracellular] + Na+ [extracellular] → citrulline [extracellular] + homoserine [cytosol] + Na+ [cytosol]. MAR05901, encoded by SLC7A6. PMID 14770309, 14770310.
- citrulline [extracellular] + isoleucine [cytosol] → citrulline [cytosol] + isoleucine [extracellular]. MAR05986, encoded by SLC7A9 and SLC7A6 and SLC3A1. PMID 14770309, 14770310.
- citrulline [cytosol] + isoleucine [extracellular] + Na+ [extracellular] → citrulline [extracellular] + isoleucine [cytosol] + Na+ [cytosol]. MAR05906, encoded by SLC7A6. PMID 14770309, 14770310.
- isoleucine [cytosol] → isoleucine [extracellular]. MAR05092, encoded by (SLC7A8 and SLC3A2) or SLC7A2 or SLC7A5 or SLC36A1 or SLC7A1 or SLC43A1 or SLC7A7 or SLC7A3 or SLC43A2. PMID 12930836, 16288981, 911815, 10049700, 10574970, 11389679, 11557028, 11564694, 12824232, 14574404. Closed in the default model.
- isoleucine [extracellular] + Na+ [extracellular] → isoleucine [cytosol] + Na+ [cytosol]. MAR05316, encoded by SLC6A15 or SLC6A19 or SLC6A14. PMID 12930836, 17322374. Closed in the default model.
- glycine [cytosol] + isoleucine [extracellular] ⇌ glycine [extracellular] + isoleucine [cytosol]. MAR05472, encoded by SLC7A5. PMID 14770309, 14770310.
- glycine [extracellular] + Na+ [extracellular] → glycine [cytosol] + Na+ [cytosol]. MAR05320, encoded by SLC38A1 or SLC38A2 or SLC38A4 or SLC6A19 or SLC6A14. PMID 12845534, 10823827, 11452978, 15632147. Closed in the default model.
- glycine [cytosol] + serine [extracellular] ⇌ glycine [extracellular] + serine [cytosol]. MAR05460, encoded by SLC7A5 or SLC7A10 or SLC3A2. PMID 14770309, 14770310.
- glycine [cytosol] + tryptophan [extracellular] ⇌ glycine [extracellular] + tryptophan [cytosol]. MAR05462, encoded by SLC7A5. PMID 14770309, 14770310.
- glycine [cytosol] + phenylalanine [extracellular] ⇌ glycine [extracellular] + phenylalanine [cytosol]. MAR05463, encoded by SLC7A5. PMID 14770309, 14770310.
- glycine [cytosol] + tyrosine [extracellular] ⇌ glycine [extracellular] + tyrosine [cytosol]. MAR05464, encoded by SLC7A5. PMID 14770309, 14770310.
- glycine [cytosol] + leucine [extracellular] ⇌ glycine [extracellular] + leucine [cytosol]. MAR05466, encoded by SLC7A5. PMID 14770309, 14770310.
- glycine [cytosol] + proline [extracellular] ⇌ glycine [extracellular] + proline [cytosol]. MAR05467, encoded by SLC7A5. PMID 14770309, 14770310.
- glycine [cytosol] + valine [extracellular] ⇌ glycine [extracellular] + valine [cytosol]. MAR05469, encoded by SLC7A5. PMID 14770309, 14770310.
- glycine [cytosol] + threonine [extracellular] ⇌ glycine [extracellular] + threonine [cytosol]. MAR05470, encoded by SLC7A5 or SLC7A10 or SLC3A2. PMID 14770309, 14770310.
- glycine [cytosol] + homoserine [extracellular] ⇌ glycine [extracellular] + homoserine [cytosol]. MAR05471, encoded by SLC7A5. PMID 14770309, 14770310.
- glutamine [cytosol] + glycine [extracellular] + Na+ [extracellular] → glutamine [extracellular] + glycine [cytosol] + Na+ [cytosol]. MAR05588, encoded by SLC7A6 or SLC7A5. PMID 14770309, 14770310.
- glutamine [cytosol] + leucine [extracellular] ⇌ glutamine [extracellular] + leucine [cytosol]. MAR05493, encoded by SLC7A5. PMID 14770309, 14770310.
- glutamine [cytosol] + proline [extracellular] ⇌ glutamine [extracellular] + proline [cytosol]. MAR05494, encoded by SLC7A5. PMID 14770309, 14770310.
- glutamine [cytosol] + valine [extracellular] ⇌ glutamine [extracellular] + valine [cytosol]. MAR05496, encoded by SLC7A5. PMID 14770309, 14770310.
- glutamine [cytosol] + threonine [extracellular] ⇌ glutamine [extracellular] + threonine [cytosol]. MAR05497, encoded by SLC7A5 or SLC7A10 or SLC3A2. PMID 14770309, 14770310.
- glutamine [cytosol] + homoserine [extracellular] ⇌ glutamine [extracellular] + homoserine [cytosol]. MAR05498, encoded by SLC7A5. PMID 14770309, 14770310.
- glutamine [cytosol] + isoleucine [extracellular] ⇌ glutamine [extracellular] + isoleucine [cytosol]. MAR05499, encoded by SLC7A5. PMID 14770309, 14770310.
- glutamine [extracellular] + glycine [cytosol] + Na+ [extracellular] → glutamine [cytosol] + glycine [extracellular] + Na+ [cytosol]. MAR05617, encoded by SLC7A6 or SLC7A5. PMID 14770309, 14770310.
- glutamine [cytosol] + Na+ [extracellular] + serine [extracellular] → glutamine [extracellular] + Na+ [cytosol] + serine [cytosol]. MAR05634, encoded by SLC7A6 or SLC1A5. PMID 14770309, 14770310.
- glutamine [extracellular] + Na+ [extracellular] + serine [cytosol] → glutamine [cytosol] + Na+ [cytosol] + serine [extracellular]. MAR05619, encoded by SLC7A6 or SLC1A5. PMID 14770309, 14770310.
- glutamine [cytosol] + methionine [extracellular] + Na+ [extracellular] → glutamine [extracellular] + methionine [cytosol] + Na+ [cytosol]. MAR05649, encoded by SLC7A6 or SLC7A5. PMID 14770309, 14770310.
- glutamine [extracellular] + methionine [cytosol] + Na+ [extracellular] → glutamine [cytosol] + methionine [extracellular] + Na+ [cytosol]. MAR05620, encoded by SLC7A6 or SLC7A5. PMID 14770309, 14770310.
- glutamine [cytosol] + Na+ [extracellular] + tryptophan [extracellular] → glutamine [extracellular] + Na+ [cytosol] + tryptophan [cytosol]. MAR05664, encoded by SLC7A6 or SLC7A5. PMID 14770309, 14770310.
- glutamine [extracellular] + Na+ [extracellular] + tryptophan [cytosol] → glutamine [cytosol] + Na+ [cytosol] + tryptophan [extracellular]. MAR05621, encoded by SLC7A6 or SLC7A5. PMID 14770309, 14770310.
- glutamine [cytosol] + Na+ [extracellular] + phenylalanine [extracellular] → glutamine [extracellular] + Na+ [cytosol] + phenylalanine [cytosol]. MAR05679, encoded by SLC7A6. PMID 14770309, 14770310.
- glutamine [extracellular] + Na+ [extracellular] + phenylalanine [cytosol] → glutamine [cytosol] + Na+ [cytosol] + phenylalanine [extracellular]. MAR05622, encoded by SLC7A6 or SLC7A5. PMID 14770309, 14770310.
- glutamine [cytosol] + Na+ [extracellular] + tyrosine [extracellular] → glutamine [extracellular] + Na+ [cytosol] + tyrosine [cytosol]. MAR05694, encoded by SLC7A6. PMID 14770309, 14770310.
- glutamine [extracellular] + Na+ [extracellular] + tyrosine [cytosol] → glutamine [cytosol] + Na+ [cytosol] + tyrosine [extracellular]. MAR05623, encoded by SLC7A6 or SLC7A5. PMID 14770309, 14770310.
- cysteine [extracellular] + glutamine [cytosol] + Na+ [extracellular] → cysteine [cytosol] + glutamine [extracellular] + Na+ [cytosol]. MAR05709, encoded by SLC7A6 or SLC1A5 or SLC1A4. PMID 14770309, 14770310.
- cysteine [cytosol] + valine [extracellular] ⇌ cysteine [extracellular] + valine [cytosol]. MAR05553, encoded by SLC7A5. PMID 14770309, 14770310.
- cysteine [cytosol] + threonine [extracellular] ⇌ cysteine [extracellular] + threonine [cytosol]. MAR05554, encoded by SLC7A5. PMID 14770309, 14770310.
- cysteine [cytosol] + homoserine [extracellular] ⇌ cysteine [extracellular] + homoserine [cytosol]. MAR05555, encoded by SLC7A5. PMID 14770309, 14770310.
- cysteine [cytosol] + isoleucine [extracellular] ⇌ cysteine [extracellular] + isoleucine [cytosol]. MAR05556, encoded by SLC7A5. PMID 14770309, 14770310.
- cysteine [extracellular] + glycine [cytosol] + Na+ [extracellular] → cysteine [cytosol] + glycine [extracellular] + Na+ [cytosol]. MAR05707, encoded by SLC7A6. PMID 14770309, 14770310.
- cysteine [cytosol] + glycine [extracellular] + Na+ [extracellular] → cysteine [extracellular] + glycine [cytosol] + Na+ [cytosol]. MAR05594, encoded by SLC7A6 or SLC7A5. PMID 14770309, 14770310.
- cysteine [extracellular] + Na+ [extracellular] + serine [cytosol] → cysteine [cytosol] + Na+ [cytosol] + serine [extracellular]. MAR05710, encoded by SLC7A6 or SLC1A5 or SLC1A4. PMID 14770309, 14770310.
- cysteine [cytosol] + glutamine [extracellular] + Na+ [extracellular] → cysteine [extracellular] + glutamine [cytosol] + Na+ [cytosol]. MAR05624, encoded by SLC7A6 or SLC1A5. PMID 14770309, 14770310.

Subsystem: Transport reactions